Vitamin B12 metabolism in Escherichia coli 7 1982
Subsystem of AGORA2 Escherichia coli 7 1982, a genome-scale metabolic model of Escherichia coli 7 1982, version 2.01. It holds 21 reactions and 16 genes.

1. adenosylcobinamide amidohydrolase (ADCOBASr), EC 3.5.1.90
   adenosyl-cobyric acid + 1-Aminopropan-2-ol <-> Adenosyl cobinamide + H2O  (cytosol)
   Genes: WP_001307158.1
   MetaNetX MNXR81558

2. Adenosyl cobinamide kinase (ADOCBIK), EC 2.7.1.156
   Adenosyl cobinamide + ATP -> Adenosyl cobinamide phosphate + ADP + H+  (cytosol)
   Genes: BC83_RS13330 or (WP_000951872.1 or BC83_RS22020)
   MetaNetX MNXR81559

3. Adenosyl cobinamide phosphate guanyltransferase (ACBIPGT), EC 2.7.1.156
   Adenosyl cobinamide phosphate + GTP + H+ -> Adenosine-GDP-cobinamide + Diphosphate  (cytosol)
   Genes: 1051348.3.2392_35.peg
   MetaNetX MNXR356

4. Adenosylcobalamin 5-phosphate synthase (ADOCBLS), EC 3.1.3.73
   Adenosine-GDP-cobinamide + N1-(alpha-D-ribosyl)-5,6-dimethylbenzimidazole -> Adenosylcobalamin + GMP + H+  (cytosol)
   Genes: 1051348.3.2391_37.peg
   MetaNetX MNXR81563

5. cob(I)alamin adenosyltransferase (CBLAT), EC 2.5.1.17
   ATP + Cob(I)alamin + H+ <-> Adenosylcobalamin + triphosphate(5-)  (cytosol)
   MetaNetX MNXR81874

6. Cobinamide adenyltransferase (CBIAT), EC 2.5.1.17
   ATP + Cobinamide + H+ <-> Adenosyl cobinamide + triphosphate(5-)  (cytosol)
   Genes: BC83_RS18780 or BC83_RS14625
   MetaNetX MNXR81868

7. Adenosyl cobinamide kinase (GTP) (ADOCBIK2), EC 2.7.1.156
   Adenosyl cobinamide + GTP -> Adenosyl cobinamide phosphate + GDP + H+  (cytosol)
   Genes: BC83_RS13330 or (BC83_RS22020 or WP_000951872.1)
   MetaNetX MNXR85460

8. adenosylcobinamide-phosphate synthase (ADCPS1), EC 6.3.1.10
   adenosyl-cobyric acid + 1-Aminopropan-2-ol + ATP -> Adenosyl cobinamide + ADP + H+ + phosphate  (cytosol)
   Genes: 1051348.3.1791.peg
   MetaNetX MNXR81553

9. adenosylcobinamide-phosphate synthase (ADCPS2), EC 6.3.1.10
   adenosyl-cobyric acid + D-1-Aminopropan-2-ol O-phosphate + ATP -> Adenosyl cobinamide phosphate + ADP + H+ + phosphate  (cytosol)
   Genes: 1051348.3.1791.peg
   MetaNetX MNXR469

10. precorrin-4 C11-methyltransferase (CPC4MT), EC 2.1.1.133
   S-Adenosyl-L-methionine + cobalt-precorrin 4 -> S-Adenosyl-L-homocysteine + cobalt-precorrin 5 + H+  (cytosol)
   MetaNetX MNXR68568

11. S adenosyl L methionine precorrin 1 C methyltransferase (P1CM)
   S-Adenosyl-L-methionine + Precorrin 1 <-> S-Adenosyl-L-homocysteine + dihydrosirohydrochlorin  (cytosol)
   Genes: BC83_RS04620
   MetaNetX MNXR6043

12. S adenosyl L methionine uroporphyrinogen III C methyltransferase (UPP3MT3)
   S-Adenosyl-L-methionine + Uroporphyrinogen III <-> S-Adenosyl-L-homocysteine + H+ + Precorrin 1  (cytosol)
   Genes: BC83_RS04620
   MetaNetX MNXR5475

13. sirohydrochlorin dehydrogenase (NAD) (SHCHD2), EC 1.3.1.76, 2.1.1.107
   dihydrosirohydrochlorin + NAD+ -> H+ + NADH + sirohydrochlorin  (cytosol)
   Genes: 1051348.3.4276_1.peg or 1051348.3.4276_1.peg
   MetaNetX MNXR69898

14. sirohydrochlorin ferrochelatase (SHCHF), EC 2.1.1.107, 1.3.1.76, 4.99.1.4
   Fe2+ + sirohydrochlorin -> 3 H+ + Siroheme  (cytosol)
   Genes: BC83_RS04620
   MetaNetX MNXR69900

15. precorrin-5 C1-methyltransferase (CPC5MT), EC 2.1.1.-
   S-Adenosyl-L-methionine + cobalt-precorrin 5 + H2O -> Acetaldehyde + S-Adenosyl-L-homocysteine + cobalt-precorrin 6 + H+  (cytosol)
   MetaNetX MNXR68569

16. Oxygen Independent coproporphyrinogen-III oxidase (CPPPGO2), EC 1.3.99.22
   2 S-Adenosyl-L-methionine + Coproporphyrinogen III -> 2 CO2 + 2 5-Deoxyadenosine + 2 L-methionine + Protoporphyrinogen IX  (cytosol)
   Genes: BC83_RS02035
   MetaNetX MNXR1273

17. protoporphyrinogen oxidase (anaerobic) (PPPGO3), EC 1.3.3.4
   3 Fumarate + Protoporphyrinogen IX -> Protoporphyrin + 3 Succinate  (cytosol)
   Genes: BC83_RS02320
   MetaNetX MNXR69778

18. cob(II)yrinic acid a,c-diamide reductase (CYRDAR), EC 1.16.8.1
   2 Cob(II)yrinate a,c diamide + NADH -> 2 Cob(I)yrinate a,c diamide + H+ + NAD+  (cytosol)
   MetaNetX MNXR71302

19. cob(I)yrinic acid a,c-diamide adenosyltransferase (CYRDAAT), EC 2.5.1.17
   ATP + Cob(I)yrinate a,c diamide + H+ -> Adenosyl cobyrinate diamide + triphosphate(5-)  (cytosol)
   Genes: 1051348.3.1156_31.peg or 1051348.3.2104_31.peg
   MetaNetX MNXR82082

20. L threonine kinase (LTHRK), EC 2.7.1.177
   ATP + L-threonine -> ADP + H+ + L-Threonine O-3-phosphate  (cytosol)
   MetaNetX MNXR27465

21. alpha-ribazole 5-phosphate phosphatase (RZ5PP), EC 3.1.3.-
   N1-(5-Phospho-alpha-D-ribosyl)-5,6-dimethylbenzimidazole + H2O -> phosphate + N1-(alpha-D-ribosyl)-5,6-dimethylbenzimidazole  (cytosol)
   Genes: BC83_RS19170
   MetaNetX MNXR4671